A KEGG organism pathway
Organism: Micromonospora carbonacea (Prokaryotes > Bacteria > Actinomycetota > Micromonospora)
The steps and any description are KEGG's general ones. This genome's genes are matched to them by orthology.

Reaction sequence 1
1) D-Fructose 6-phosphate => D-Glucosamine 6-phosphate. L-Glutamine + D-Fructose 6-phosphate <=> L-Glutamate + D-Glucosamine 6-phosphate (R00768, EC 2.6.1.16). Catalysed by glutamine---fructose-6-phosphate transaminase (isomerizing): HXZ27_26350, glmS (HXZ27_27290).
2) D-Glucosamine 6-phosphate => alpha-D-Glucosamine 1-phosphate. alpha-D-Glucosamine 1-phosphate <=> D-Glucosamine 6-phosphate (R02060, EC 5.4.2.10). Catalysed by phosphoglucosamine mutase: HXZ27_27300.
3) alpha-D-Glucosamine 1-phosphate => N-Acetyl-alpha-D-glucosamine 1-phosphate. Acetyl-CoA + alpha-D-Glucosamine 1-phosphate <=> CoA + N-Acetyl-alpha-D-glucosamine 1-phosphate (R05332, EC 2.3.1.157). Catalysed by bifunctional UDP-N-acetylglucosamine pyrophosphorylase / glucosamine-1-phosphate N-acetyltransferase: glmU (HXZ27_04680).
4) N-Acetyl-alpha-D-glucosamine 1-phosphate => UDP-N-acetyl-alpha-D-glucosamine. UTP + N-Acetyl-alpha-D-glucosamine 1-phosphate <=> Diphosphate + UDP-N-acetyl-alpha-D-glucosamine (R00416, EC 2.7.7.23). Catalysed by bifunctional UDP-N-acetylglucosamine pyrophosphorylase / glucosamine-1-phosphate N-acetyltransferase: glmU.
5) UDP-N-acetyl-alpha-D-glucosamine => UDP-N-acetyl-3-(1-carboxyvinyl)-D-glucosamine. Phosphoenolpyruvate + UDP-N-acetyl-alpha-D-glucosamine <=> UDP-N-acetyl-3-(1-carboxyvinyl)-D-glucosamine + Orthophosphate (R00660, EC 2.5.1.7). Catalysed by UDP-N-acetylglucosamine 1-carboxyvinyltransferase: murA (HXZ27_23180), murA (HXZ27_25815).
6) UDP-N-acetyl-3-(1-carboxyvinyl)-D-glucosamine => UDP-N-acetylmuramate. UDP-N-acetylmuramate + NAD+ <=> UDP-N-acetyl-3-(1-carboxyvinyl)-D-glucosamine + NADH + H+ (R03191, EC 1.3.1.98). Catalysed by UDP-N-acetylmuramate dehydrogenase: HXZ27_28395. Alternatively: UDP-N-acetylmuramate + NADP+ <=> UDP-N-acetyl-3-(1-carboxyvinyl)-D-glucosamine + NADPH + H+ (R03192, EC 1.3.1.98). Catalysed by UDP-N-acetylmuramate dehydrogenase: HXZ27_28395.

Reaction sequence 2
1) D-Fructose 6-phosphate <=> D-Mannose 6-phosphate. D-Mannose 6-phosphate <=> D-Fructose 6-phosphate (R00772, EC 5.3.1.8). Catalysed by mannose-6-phosphate isomerase: manA (HXZ27_06495), HXZ27_10125; glucose/mannose-6-phosphate isomerase: HXZ27_06485.
2) D-Mannose 6-phosphate <=> D-Mannose 1-phosphate (R01818, EC 5.4.2.8). Catalysed by phosphomannomutase: HXZ27_04925, HXZ27_06475.
3) D-Mannose 1-phosphate => GDP-mannose. GTP + D-Mannose 1-phosphate <=> Diphosphate + GDP-mannose (R00885, EC 2.7.7.13). Catalysed by mannose-1-phosphate guanylyltransferase: HXZ27_05675.
4) GDP-mannose => GDP-4-dehydro-6-deoxy-D-mannose. GDP-mannose <=> GDP-4-dehydro-6-deoxy-D-mannose + H2O (R00888, EC 4.2.1.47). Catalysed by GDPmannose 4,6-dehydratase: evdS3 (HXZ27_04035), evdS10 (HXZ27_04105).
5) GDP-4-dehydro-6-deoxy-D-mannose => GDP-4-amino-4,6-dideoxy-alpha-D-mannose. GDP-4-amino-4,6-dideoxy-alpha-D-mannose + 2-Oxoglutarate <=> GDP-4-dehydro-6-deoxy-D-mannose + L-Glutamate (R10460, EC 2.6.1.102). Catalysed by perosamine synthetase: HXZ27_10785, HXZ27_10835.

Reaction sequence 3
1) dTDP-4-oxo-6-deoxy-D-glucose => dTDP-4-amino-4,6-dideoxy-D-glucose. dTDP-4-amino-4,6-dideoxy-D-glucose + 2-Oxoglutarate <=> dTDP-4-oxo-6-deoxy-D-glucose + L-Glutamate (R02773, EC 2.6.1.33). Catalysed by dTDP-4-amino-4,6-dideoxy-D-glucose transaminase: rosQ (HXZ27_06180).
2) dTDP-4-amino-4,6-dideoxy-D-glucose => dTDP-3-oxo-4,6-dideoxy-D-glucose. dTDP-4-amino-4,6-dideoxy-D-glucose + S-Adenosyl-L-methionine + Reduced acceptor <=> dTDP-3-oxo-4,6-dideoxy-D-glucose + Ammonia + L-Methionine + 5'-Deoxyadenosine + Acceptor (R08583, EC 4.3.1.30). Catalysed by dTDP-4-amino-4,6-dideoxy-D-glucose ammonia-lyase: rosR (HXZ27_06185).
3) dTDP-3-oxo-4,6-dideoxy-D-glucose => dTDP-3-amino-3,4,6-trideoxy-D-glucose. dTDP-3-oxo-4,6-dideoxy-D-glucose + L-Glutamate <=> dTDP-3-amino-3,4,6-trideoxy-D-glucose + 2-Oxoglutarate (R06426, EC 2.6.1.106). Catalysed by dTDP-3-amino-2,3,6-trideoxy-4-keto-D-glucose/dTDP-3-amino-3,4,6-trideoxy-alpha-D-glucose/dTDP-2,6-dideoxy-D-kanosamine transaminase: evdS12 (HXZ27_04125).
4) dTDP-3-amino-3,4,6-trideoxy-D-glucose => dTDP-D-desosamine. dTDP-3-amino-3,4,6-trideoxy-D-glucose + 2 S-Adenosyl-L-methionine <=> dTDP-D-desosamine + 2 S-Adenosyl-L-homocysteine (R06427, EC 2.1.1.234). Catalysed by dTDP-3-amino-3,4,6-trideoxy-alpha-D-glucopyranose N,N-dimethyltransferase: rosL (HXZ27_06155).

Reaction sequence 4
1) UDP-N-acetyl-alpha-D-glucosamine => UDP-2-acetamido-2,6-dideoxy-beta-L-arabino-hexos-4-ulose. UDP-N-acetyl-alpha-D-glucosamine <=> UDP-2-acetamido-2,6-dideoxy-beta-L-arabino-hexos-4-ulose + H2O (R09697, EC 4.2.1.115). Catalysed by UDP-N-acetylglucosamine 4,6-dehydratase: pseB (HXZ27_10700), HXZ27_11015, HXZ27_11115.
2) UDP-2-acetamido-2,6-dideoxy-beta-L-arabino-hexos-4-ulose <=> UDP-2-acetamido-2,6-dideoxy-beta-L-lyxo-4-hexulose (R12553, EC 1.1.1.367). Catalysed by UDP-2-acetamido-2,6-beta-L-arabino-hexul-4-ose reductase: HXZ27_11020.
3) UDP-2-acetamido-2,6-dideoxy-beta-L-lyxo-4-hexulose => UDP-2-acetamido-2,6-dideoxy-beta-L-talose. UDP-2-acetamido-2,6-dideoxy-beta-L-lyxo-4-hexulose + NADPH + H+ <=> UDP-2-acetamido-2,6-dideoxy-beta-L-talose + NADP+ (R12552, EC 1.1.1.367). Catalysed by UDP-2-acetamido-2,6-beta-L-arabino-hexul-4-ose reductase: HXZ27_11020.
4) UDP-2-acetamido-2,6-dideoxy-beta-L-talose <=> UDP-N-acetyl-beta-L-fucosamine (R10676, EC 5.1.3.28). Catalysed by UDP-N-acetyl-L-fucosamine synthase: wecB (HXZ27_11025).

Reaction sequence 5
1) alpha-D-Glucose => alpha-D-Glucose 6-phosphate. ATP + alpha-D-Glucose <=> ADP + alpha-D-Glucose 6-phosphate (R01786, EC 2.7.1.2). Catalysed by glucokinase: HXZ27_22995, HXZ27_28840.
2) alpha-D-Glucose 6-phosphate => D-Glucose 1-phosphate. D-Glucose 1-phosphate <=> alpha-D-Glucose 6-phosphate (R00959, EC 5.4.2.2). Catalysed by phosphoglucomutase: HXZ27_10995.
3) D-Glucose 1-phosphate => UDP-glucose. UTP + D-Glucose 1-phosphate <=> Diphosphate + UDP-glucose (R00289, EC 2.7.7.9). Catalysed by UTP--glucose-1-phosphate uridylyltransferase: HXZ27_04475.

Reaction sequence 6
1) alpha-D-Galactose => alpha-D-Galactose 1-phosphate. ATP + alpha-D-Galactose <=> ADP + alpha-D-Galactose 1-phosphate (R01092, EC 2.7.1.6). Catalysed by galactokinase: galK (HXZ27_04715).
2) alpha-D-Galactose 1-phosphate => UDP-alpha-D-galactose. UDP-glucose + alpha-D-Galactose 1-phosphate <=> D-Glucose 1-phosphate + UDP-alpha-D-galactose (R00955, EC 2.7.7.12). Catalysed by UDPglucose--hexose-1-phosphate uridylyltransferase: galT (HXZ27_26945).

Reaction sequence 7 (genes listed for only part of it)
1) Sedoheptulose 7-phosphate <=> D-glycero-beta-D-manno-Heptose 7-phosphate (R05645, EC 5.3.1.28). Catalysed by D-sedoheptulose 7-phosphate isomerase: HXZ27_10430, HXZ27_11535.
2) D-glycero-beta-D-manno-Heptose 7-phosphate => D-glycero-beta-D-manno-Heptose 1,7-bisphosphate. ATP + D-glycero-beta-D-manno-Heptose 7-phosphate <=> ADP + D-glycero-beta-D-manno-Heptose 1,7-bisphosphate (R05646, EC 2.7.1.167). Catalysed by D-beta-D-heptose 7-phosphate kinase / D-beta-D-heptose 1-phosphate adenosyltransferase: rfaE2 (HXZ27_02435), HXZ27_11540.
3) D-glycero-beta-D-manno-Heptose 1,7-bisphosphate => D-glycero-beta-D-manno-Heptose 1-phosphate. Reaction R05647. No gene is listed for this step.
4) D-glycero-beta-D-manno-Heptose 1-phosphate => ADP-D-glycero-beta-D-manno-heptose. ATP + D-glycero-beta-D-manno-Heptose 1-phosphate <=> Diphosphate + ADP-D-glycero-beta-D-manno-heptose (R05644, EC 2.7.7.70). Catalysed by D-beta-D-heptose 7-phosphate kinase / D-beta-D-heptose 1-phosphate adenosyltransferase: rfaE2, HXZ27_11540.
5) ADP-D-glycero-beta-D-manno-heptose => ADP-L-glycero-beta-D-manno-heptose. Reaction R05176. No gene is listed for this step.

Reaction sequence 8 (genes listed for only part of it)
1) dTDP-4-oxo-6-deoxy-D-glucose => dTDP-3,4-dioxo-2,6-dideoxy-D-glucose. dTDP-4-oxo-6-deoxy-D-glucose <=> dTDP-3,4-dioxo-2,6-dideoxy-D-glucose + H2O (R05518, EC 4.2.1.159). Catalysed by dTDP-4-dehydro-6-deoxy-alpha-D-glucopyranose 2,3-dehydratase: evdS9 (HXZ27_04100).
2) dTDP-3,4-dioxo-2,6-dideoxy-D-glucose => dTDP-4-oxo-2,6-dideoxy-D-allose. dTDP-3,4-dioxo-2,6-dideoxy-D-glucose + NADPH + H+ <=> dTDP-4-oxo-2,6-dideoxy-D-allose + NADP+ (R11051, EC 1.1.1.-). Catalysed by NDP-hexose C3-ketoreductase / dTDP-4-oxo-2-deoxy-alpha-D-pentos-2-ene 2,3-reductase: HXZ27_02715.
3) dTDP-4-oxo-2,6-dideoxy-D-allose => dTDP-3-methyl-4-oxo-2,6-dideoxy-D-glucose. Reaction R08933. No gene is listed for this step.
4) dTDP-3-methyl-4-oxo-2,6-dideoxy-D-glucose <=> dTDP-3-methyl-4-oxo-2,6-dideoxy-L-allose (R08934, EC 5.1.3.-). Catalysed by 5-epimerase: evdS13 (HXZ27_04133).
5) dTDP-3-methyl-4-oxo-2,6-dideoxy-L-allose => dTDP-L-mycarose. Reaction R06436. No gene is listed for this step.

Reaction sequence 9 (genes listed for only part of it)
1) D-Glucose 1-phosphate => dTDP-glucose. dTTP + D-Glucose 1-phosphate <=> Diphosphate + dTDP-glucose (R02328, EC 2.7.7.24). Catalysed by glucose-1-phosphate thymidylyltransferase: evdS4 (HXZ27_04040).
2) dTDP-glucose => dTDP-4-oxo-6-deoxy-D-glucose. dTDP-glucose <=> dTDP-4-oxo-6-deoxy-D-glucose + H2O (R06513, EC 4.2.1.46). Catalysed by dTDP-glucose 4,6-dehydratase: evdS5 (HXZ27_04045), rfbB (HXZ27_10245), rfbB (HXZ27_11165), HXZ27_31230.
3) dTDP-4-oxo-6-deoxy-D-glucose => dTDP-4-dehydro-beta-L-rhamnose. Reaction R06514. No gene is listed for this step.
4) dTDP-4-dehydro-beta-L-rhamnose => dTDP-L-rhamnose. dTDP-L-rhamnose + NADP+ <=> dTDP-4-dehydro-beta-L-rhamnose + NADPH + H+ (R02777, EC 1.1.1.133). Catalysed by dTDP-4-dehydrorhamnose reductase: HXZ27_20690.

Reaction sequence 10 (genes listed for only part of it)
1) dTDP-4-oxo-6-deoxy-D-glucose => dTDP-3,4-dioxo-2,6-dideoxy-D-glucose. Reaction R05518 (evdS9), as in step 1 of reaction sequence 8.
2) dTDP-3,4-dioxo-2,6-dideoxy-D-glucose => dTDP-3-amino-2,3,6-trideoxy-4-keto-D-glucose. dTDP-3,4-dioxo-2,6-dideoxy-D-glucose + L-Glutamate <=> dTDP-3-amino-2,3,6-trideoxy-4-keto-D-glucose + 2-Oxoglutarate (R06631, EC 2.6.1.-). Catalysed by dTDP-3-amino-2,3,6-trideoxy-4-keto-D-glucose/dTDP-3-amino-3,4,6-trideoxy-alpha-D-glucose/dTDP-2,6-dideoxy-D-kanosamine transaminase: evdS12.
3) dTDP-3-amino-2,3,6-trideoxy-4-keto-D-glucose => dTDP-3-N,N-dimethylamino-2,3,6-trideoxy-4-keto-D-glucose. Reaction R11045. No gene is listed for this step.
4) dTDP-3-N,N-dimethylamino-2,3,6-trideoxy-4-keto-D-glucose <=> dTDP-3-N,N-dimethylamino-4-oxo-2,3,6-trideoxy-L-allose (R11046, EC 5.1.3.-). Catalysed by 5-epimerase: evdS13.
5) dTDP-3-N,N-dimethylamino-4-oxo-2,3,6-trideoxy-L-allose => dTDP-L-megosamine. Reaction R11047. No gene is listed for this step.

Reaction sequence 11 (genes listed for only part of it)
1) UDP-glucose => UDP-glucuronate. UDP-glucose + H2O + 2 NAD+ <=> UDP-glucuronate + 2 NADH + 2 H+ (R00286, EC 1.1.1.22). Catalysed by UDPglucose 6-dehydrogenase: HXZ27_05640.
2) UDP-glucuronate => UDP-D-xylose. UDP-glucuronate <=> UDP-D-xylose + CO2 (R01384, EC 4.1.1.35). Catalysed by UDP-glucuronate decarboxylase: HXZ27_03430.
3) UDP-D-xylose <=> UDP-L-arabinose. Reaction R01473. No gene is listed for this step.

Reaction sequence 12 (genes listed for only part of it)
1) 1,6-Anhydro-N-acetyl-beta-muramate => N-Acetylmuramic acid 6-phosphate. ATP + 1,6-Anhydro-N-acetyl-beta-muramate + H2O <=> ADP + N-Acetylmuramic acid 6-phosphate (R12755, EC 2.7.1.170). Catalysed by anhydro-N-acetylmuramic acid kinase: HXZ27_09305.
2) N-Acetylmuramic acid 6-phosphate => N-Acetylmuramate. Reaction R11785. No gene is listed for this step.
3) N-Acetylmuramate => N-Acetylmuramic acid alpha-1-phosphate. Reaction R11024. No gene is listed for this step.
4) N-Acetylmuramic acid alpha-1-phosphate => UDP-N-acetylmuramate. N-Acetylmuramic acid alpha-1-phosphate + UTP <=> UDP-N-acetylmuramate + Diphosphate (R11025, EC 2.7.7.99). Catalysed by N-acetyl-alpha-D-muramate 1-phosphate uridylyltransferase: HXZ27_23070.

Further reactions
dTDP-4-oxo-2,6-dideoxy-D-allose <=> dTDP-4-oxo-2,6-dideoxy-L-mannose (R06433, EC 5.1.3.-). Catalysed by 5-epimerase: evdS13.
dTDP-3,4-dioxo-2,6-dideoxy-D-glucose => dTDP-4-oxo-2,6-dideoxy-D-glucose. dTDP-3,4-dioxo-2,6-dideoxy-D-glucose + NADPH + H+ <=> dTDP-4-oxo-2,6-dideoxy-D-glucose + NADP+ (R05526, EC 1.1.1.384). Catalysed by dTDP-3,4-didehydro-2,6-dideoxy-alpha-D-glucose 3-reductase: evdS8 (HXZ27_04095).
CDP-3,6-dideoxy-D-glucose <=> CDP-3,6-dideoxy-D-mannose (R04266, EC 5.1.3.10). Catalysed by CDP-paratose 2-epimerase: HXZ27_00290.
UDP-N-acetyl-alpha-D-glucosamine => UDP-N-acetyl-2-amino-2-deoxy-D-glucuronate. UDP-N-acetyl-alpha-D-glucosamine + 2 NAD+ + H2O <=> UDP-N-acetyl-2-amino-2-deoxy-D-glucuronate + 2 NADH + 2 H+ (R00421, EC 1.1.1.136). Catalysed by UDP-N-acetyl-D-glucosamine dehydrogenase: HXZ27_12700, HXZ27_18490.
UDP-2-acetamido-3-amino-2,3-dideoxy-alpha-D-glucuronate => UDP-2,3-diacetamido-2,3-dideoxy-alpha-D-glucuronate. Acetyl-CoA + UDP-2-acetamido-3-amino-2,3-dideoxy-alpha-D-glucuronate <=> CoA + UDP-2,3-diacetamido-2,3-dideoxy-alpha-D-glucuronate (R10100, EC 2.3.1.201). Catalysed by UDP-2-acetamido-3-amino-2,3-dideoxy-glucuronate N-acetyltransferase: HXZ27_10855.
dTDP-3-oxo-2,6-dideoxy-D-glucose <=> dTDP-2,6-dideoxy-D-kanosamine (R08928). Catalysed by dTDP-3-amino-2,3,6-trideoxy-4-keto-D-glucose/dTDP-3-amino-3,4,6-trideoxy-alpha-D-glucose/dTDP-2,6-dideoxy-D-kanosamine transaminase: evdS12.
Sedoheptulose 7-phosphate <=> D-glycero-alpha-D-manno-Heptose 7-phosphate (R09769, EC 5.3.1.28). Catalysed by D-sedoheptulose 7-phosphate isomerase: HXZ27_10430, HXZ27_11535.
UDP-N-acetyl-D-mannosamine => UDP-N-acetyl-D-mannosaminouronate. UDP-N-acetyl-D-mannosamine + 2 NAD+ + H2O <=> UDP-N-acetyl-D-mannosaminouronate + 2 NADH + 2 H+ (R03317, EC 1.1.1.336). Catalysed by UDP-N-acetyl-D-mannosaminuronic acid dehydrogenase: HXZ27_03435, HXZ27_11050.
UDP-glucose <=> UDP-alpha-D-galactose (R00291, EC 5.1.3.2). Catalysed by UDP-glucose 4-epimerase: evdS6 (HXZ27_04050), evdS7 (HXZ27_04075), evdS11 (HXZ27_04115), galE (HXZ27_04720), HXZ27_05355, HXZ27_10790, HXZ27_11000, HXZ27_28265, HXZ27_30205.
dTDP-3-amino-2,3,6-trideoxy-4-keto-D-glucose => dTDP-3-amino-2,3,6-trideoxy-C-methyl-D-erythro-hexopyranos-4-ulose. dTDP-3-amino-2,3,6-trideoxy-4-keto-D-glucose + S-Adenosyl-L-methionine <=> dTDP-3-amino-2,3,6-trideoxy-C-methyl-D-erythro-hexopyranos-4-ulose + S-Adenosyl-L-homocysteine (R06627). Catalysed by methylation protein EvaC: evdM8 (HXZ27_04130).
dTDP-3-amino-2,3,6-trideoxy-C-methyl-D-erythro-hexopyranos-4-ulose <=> dTDP-L-4-oxovancosamine (R06628, EC 5.1.3.-). Catalysed by 5-epimerase: evdS13.
dTDP-3-amino-2,3,6-trideoxy-4-keto-D-glucose <=> dTDP-3-amino-4-oxo-2,3,6-trideoxy-L-allose (R11138). Catalysed by 5-epimerase: evdS13.
D-Glucose 1-phosphate => ADP-glucose. ATP + D-Glucose 1-phosphate <=> Diphosphate + ADP-glucose (R00948, EC 2.7.7.27). Catalysed by glucose-1-phosphate adenylyltransferase: glgC (HXZ27_10990).
GDP-mannose <=> GDP-L-galactose (R00889, EC 5.1.3.18). Catalysed by GDP-D-mannose 3', 5'-epimerase: HXZ27_13465.
GDP-mannose <=> GDP-L-gulose (R07672, EC 5.1.3.18). Catalysed by GDP-D-mannose 3', 5'-epimerase: HXZ27_13465.
dTDP-6-deoxy-beta-L-talose <=> dTDP-L-rhamnose (R10279, EC 5.1.3.25). Catalysed by dTDP-L-rhamnose 4-epimerase: HXZ27_16295.
alpha-D-Glucose 6-phosphate <=> D-Fructose 6-phosphate (R13199, EC 5.3.1.9). Catalysed by glucose-6-phosphate isomerase: pgi (HXZ27_14135), HXZ27_21930; glucose/mannose-6-phosphate isomerase: HXZ27_06485.
D-Fructose => D-Fructose 6-phosphate. ATP + D-Fructose <=> ADP + D-Fructose 6-phosphate (R00760, EC 2.7.1.4). Catalysed by fructokinase: HXZ27_21630.

This pathway is Biosynthesis of nucleotide sugars - Micromonospora carbonacea.
KEGG pathway mcab01250
Class: Pathway map

Modules complete in this genome
UDP-Glc biosynthesis, Glc => UDP-Glc (M00549)
UDP-Gal biosynthesis, Gal => UDP-Gal (M00554)
dTDP-D-desosamine biosynthesis (M00797)
UDP-L-FucNAc biosynthesis, UDP-GlcNAc => UDP-L-FucNAc (M00923)
UDP-GlcNAc biosynthesis, prokaryotes, Fru-6P => UDP-GlcNAc (M00909)
UDP-MurNAc biosynthesis, Fru-6P => UDP-MurNAc (M00995)
GDP-D-Rha4N biosynthesis, Fru-6P => GDP-D-Rha4N (M01006)
GDP-Man biosynthesis, Fru-6P => GDP-Man (M01000)
